Vancomycin resistance - Streptococcus suis 05ZYH33 (serotype 2)
KEGG pathway ssu01502
Organism: Streptococcus suis 05ZYH33 (serotype 2) (Prokaryotes > Bacteria > Bacilli > Streptococcus)
The steps and any description are KEGG's general ones. This genome's genes are matched to them by orthology.
Class: Human Diseases > Drug resistance: antimicrobial

## Genes
- SSU05_1352: D-alanine-D-alanine ligase and related ATP-grasp enzymes [K01921; EC 6.3.2.4]
- SSU05_1812: Alanine racemase [K01775; EC 5.1.1.1]
- SSU05_1350: UDP-N-acetylmuramyl pentapeptide synthase [K01929; EC 6.3.2.10]
- SSU05_1741: UDP-N-acetylmuramyl pentapeptide phosphotransferase/UDP-N-acetylglucosamine-1-phosphate transferase [K01000; EC 2.7.8.13]
- SSU05_0477: UDP-N-acetylglucosamine:LPS N-acetylglucosamine transferase [K02563; EC 2.4.1.227]
- SSU05_0745: D-alanyl-D-alanine carboxypeptidase [K07260; EC 3.4.17.14]
